Biosynthesis of unsaturated fatty acids in an organism or community that the file does not name
Subsystem of C_reinhardtii_iCre1355_auto (ankueken/network_reduction_by_balanced_complexes), a genome-scale metabolic model of an organism or community that the file does not name. It holds 4 reactions.
The model file names no subsystems; reactions are grouped by the subsystem or pathway that their identifiers have in BiGG, VMH, KEGG or MetaCyc, so a group may be only a fragment of its pathway.

- Malonyl CoA C24H33N7O19P3S + Palmitoyl-CoA (n-C16:0CoA) → 3oodcoa + CO2 + CoA in the cytosol. 3-oxoacyl-CoA synthase (18:0) (EC 2.3.1.199), no gene assigned.
- 3oodcoa + H+ + NADPH → (S)-3-Hydroxyoctadecanoyl-CoA + NADP+ in the cytosol. 3-oxoacyl-CoA reductase (18:0) (EC 1.1.1.330), no gene assigned.
- 2 Ferrocytochrome b5 + 2 H+ + O2 + Stearoyl-CoA (n-C18:0CoA) → 2 Ferricytochrome b5 + 2 H2O + (9Z)-octadecenoyl-coa in the cytosol. Stearoyl-CoA delta9-desaturase (EC 1.14.19.1), no gene assigned.
- H2O + (9Z)-octadecenoyl-coa → CoA + H+ + Octadecenoate (18:1(9Z)) in the cytosol. Fatty-acyl-CoA hydrolase (18:1(9Z)), no gene assigned.